One subsystem of akk_GCF_023516715.1 (Zhangjyfree/fast-mic-manuscript), a genome-scale metabolic model of an organism or community that the file does not name: 4 reactions and 2 genes.

1. N-Acetyl-D-glucosamine-6-phosphate amidohydrolase, EC 3.5.1.25
   H2O + N-Acetyl-D-glucosamine 6-phosphate → Acetate + D-Glucosamine phosphate  (cytosol)
   Genes: NZ_JAMGSI010000002_1_322

2. N-Acetyl-D-galactosamine 6-phosphate amidohydrolase, EC 3.5.1.25
   H2O + N-Acetyl-D-galactosamine 6-phosphate ⇌ Acetate + D-Galactosamine 6-phosphate  (cytosol)
   Genes: NZ_JAMGSI010000002_1_322

3. D-glucosamine-6-phosphate aminohydrolase (ketol isomerizing), EC 3.5.99.6
   H2O + D-Glucosamine phosphate → NH3 + D-fructose-6-phosphate  (cytosol)
   Genes: NZ_JAMGSI010000001_1_1027

4. D-glucosamine-6-phosphate aminohydrolase (ketol isomerizing), EC 3.5.99.6
   H2O + D-Glucosamine phosphate → NH3 + 6-O-phosphonato-beta-D-fructofuranose  (cytosol)
   Genes: NZ_JAMGSI010000001_1_1027

Subsystem: N-acetylglucosamine degradation I